universe_gramneg (cdanielmachado/carveme): ATP-driven transport
Organism: an organism or community that the file does not name
14 reactions.
The model file names no subsystems; reactions are grouped by the subsystem or pathway that their identifiers have in BiGG, VMH, KEGG or MetaCyc, so a group may be only a fragment of its pathway.

1. L-arginine transport via ABC system (ARGabc), EC 3.6.3.21
   L-Arginine [extracellular space] + ATP [cytosol] + H2O [cytosol] => ADP [cytosol] + L-Arginine [cytosol] + H+ [cytosol] + Phosphate [cytosol]

2. L-asparagine transport via ABC system (ASNabc)
   L-Asparagine [extracellular space] + ATP [cytosol] + H2O [cytosol] => ADP [cytosol] + L-Asparagine [cytosol] + H+ [cytosol] + Phosphate [cytosol]

3. Glycine transport via ABC system (GLYabc)
   ATP [cytosol] + Glycine [extracellular space] + H2O [cytosol] => ADP [cytosol] + Glycine [cytosol] + H+ [cytosol] + Phosphate [cytosol]

4. L-lysine transport via ABC system (LYSabc), EC 3.6.3.21
   ATP [cytosol] + H2O [cytosol] + L-Lysine [extracellular space] => ADP [cytosol] + H+ [cytosol] + L-Lysine [cytosol] + Phosphate [cytosol]

5. NAabc
   ATP [cytosol] + H2O [cytosol] + Sodium [extracellular space] => ADP [cytosol] + H+ [cytosol] + Sodium [cytosol] + Phosphate [cytosol]

6. NO3abc
   ATP [cytosol] + H2O [cytosol] + Nitrate [extracellular space] => ADP [cytosol] + H+ [cytosol] + Nitrate [cytosol] + Phosphate [cytosol]

7. PHEabc
   ATP [cytosol] + H2O [cytosol] + L-Phenylalanine [extracellular space] => ADP [cytosol] + H+ [cytosol] + L-Phenylalanine [cytosol] + Phosphate [cytosol]

8. PPATabc
   ATP [cytosol] + H2O [cytosol] + Phosphonate [extracellular space] => ADP [cytosol] + H+ [cytosol] + Phosphate [cytosol] + Phosphonate [cytosol]

9. Raffinose transport via ABC system (import) (RAFFabc)
   ATP [cytosol] + H2O [cytosol] + Raffinose [extracellular space] => ADP [cytosol] + H+ [cytosol] + Phosphate [cytosol] + Raffinose [cytosol]

10. L-serine transport via ABC system (SERabc)
   ATP [cytosol] + H2O [cytosol] + L-Serine [extracellular space] => ADP [cytosol] + H+ [cytosol] + Phosphate [cytosol] + L-Serine [cytosol]

11. TAGabc
   ATP [cytosol] + H2O [cytosol] + D-Tagaturonate [extracellular space] => ADP [cytosol] + 2 H+ [cytosol] + Phosphate [cytosol] + D-Tagaturonate [cytosol]

12. L-threonine transport via ABC system (THRabc)
   ATP [cytosol] + H2O [cytosol] + L-Threonine [extracellular space] => ADP [cytosol] + H+ [cytosol] + Phosphate [cytosol] + L-Threonine [cytosol]

13. TRPabc
   ATP [cytosol] + H2O [cytosol] + L-Tryptophan [extracellular space] => ADP [cytosol] + H+ [cytosol] + Phosphate [cytosol] + L-Tryptophan [cytosol]

14. TYRabc
   ATP [cytosol] + H2O [cytosol] + L-Tyrosine [extracellular space] => ADP [cytosol] + H+ [cytosol] + Phosphate [cytosol] + L-Tyrosine [cytosol]